Organism: Escherichia coli
Category: Metabolic

## Summary
Phospholipids are membrane components in E. coli. The major phospholipids of E. coli are phosphatidylethanolamine, phosphatidylglycerol and cardiolipin. All phospholipids contain sn-glycerol-3-phosphate esterified with fatty acids at the sn-1 and sn-2 positions. The reaction starts from a glycerone phosphate (dihydroxyacetone phosphate) produced in glycolysis. The glycerone phosphate is transformed to a sn-glycerol 3-phosphate (glycerol 3 phosphate) by NADPH driven glycerol-3-phosphate dehydrogenase. Sn-glycerol 3-phosphate is transformed to a 1-acyl-sn-glycerol 3-phosphate(1-oleyl-2-lyso-phosphatidate , 1-palmitoylglycerol 3-phosphate , 1-stearoyl-sn-glycerol 3-phosphate). This can be achieve by a sn-glycerol-3-phosphate 1-0-acyltransferase that interacts either with a long-chain acyl-CoA or with an acyl-[acp]. The 1-acyl-sn-glycerol 3-phosphate is transformed into a 1,2-diacyl-sn-glycerol 3-phosphate through a 1-acylglycerol-3-phosphate O-acyltransferase. This compound is then converted into a CPD-diacylglycerol through a CTP (phosphatidate cytididyltransferase. CPD-diacylglycerol can be transformed either to a L-1-phosphatidylserine or a L-1-phosphatidylglycerol-phosphate through a phosphatidylserine synthase or a phosphatidylglycerophosphate synthase respectively. The L-1-phosphatidylserine transforms into L-1-phosphatidylethanolamine through a phosphatidylserine decarboxylase, o the other hand L-1-phosphatidylglycerol-phosphate gets transformed into a L-1-phosphatidyl-glycerol through a phosphatidylglycerophosphatase. These 2 products combines produce a cardiolipin and a ethanolamine. The L-1 phosphatidyl-glycerol can also interact with cardiolipin synthase resulting in a glycerol and a cardiolipin.

## References
PMID 26443744

Pathway: Phospholipid Biosynthesis CL(14:1(11Z)/18:1(9Z)/18:1(11Z)/22:1(9Z)) (PW759558)